One subsystem of KBase model GCF_000024605.1, a genome-scale metabolic model of Ammonifex degensii KC4: 10 reactions and 9 genes.
The model file names no subsystems; reactions are grouped by the subsystem or pathway that their identifiers have in BiGG, VMH, KEGG or MetaCyc, so a group may be only a fragment of its pathway.

reaction | equation | compartment | EC | gene rule | PMID
5-Amino-2-oxopentanoate:2-oxoglutarate aminotransferase | 2-Oxoglutarate + L-histidinol-phosphate <=> L-Glutamate + imidazole acetol-phosphate | cytosol | 2.6.1.9 | ADEG_RS05830 | -
1-(5-phospho-D-ribosyl)-ATP:diphosphate phospho-alpha-D-ribosyl-transferase | ATP + PRPP => PPi + H+ + Phosphoribosyl-ATP | cytosol | 2.4.2.17 | ADEG_RS10420 | -
Phosphoribosyl-ATP pyrophosphohydrolase | H2O + Phosphoribosyl-ATP => PPi + 2 H+ + Phosphoribosyl-AMP | cytosol | 3.6.1.31 | ADEG_RS01600 | -
1-(5-phospho-D-ribosyl)-AMP 1,6-hydrolase | H2O + Phosphoribosyl-AMP <=> phosphoribosylformiminoaicar-phosphate | cytosol | 3.5.4.19 | ADEG_RS01600 | -
N-(5'-Phospho-D-ribosylformimino)-5-amino-1- (5''-phospho-D-ribosyl)-4-imidazolecarboxamide ketol-isomerase | H+ + phosphoribosylformiminoaicar-phosphate <=> phosphoribulosylformimino-AICAR-phosphate | cytosol | 5.3.1.16 | ADEG_RS01590 | -
Imidazole-glycerol-3-phosphate synthase | L-Glutamine + phosphoribulosylformimino-AICAR-phosphate => L-Glutamate + 2 H+ + D-erythro-imidazol-glycerol-phosphate + AICAR | cytosol | 2.4.2.-, 4.1.3.-, 4.3.2.10 | ADEG_RS01595 and ADEG_RS01585 | -
D-erythro-1-(Imidazol-4-yl)glycerol 3-phosphate hydro-lyase | D-erythro-imidazol-glycerol-phosphate => H2O + imidazole acetol-phosphate | cytosol | 4.2.1.19 | ADEG_RS01580 | -
L-Histidinol-phosphate phosphohydrolase | H2O + L-histidinol-phosphate => Phosphate + L-Histidinol | cytosol | 3.1.3.15 | ADEG_RS01030 | -
L-Histidinol:NAD+ oxidoreductase | NAD + L-Histidinol <=> NADH + H+ + L-Histidinal | cytosol | 1.1.1.23 | ADEG_RS01575 | -
L-Histidinal:NAD+ oxidoreductase | H2O + NAD + L-Histidinal => NADH + 2 H+ + L-Histidine | cytosol | 1.1.1.23 | ADEG_RS01575 | -

Genes: ADEG_RS05830, ADEG_RS10420, ADEG_RS01030, ADEG_RS01575, ADEG_RS01600, ADEG_RS01590, ADEG_RS01595, ADEG_RS01585, ADEG_RS01580

Subsystem: Histidine metabolism